Carbon fixation in photosynthetic organisms - Pseudomonas aeruginosa PA1
KEGG pathway paep00710
Organism: Pseudomonas aeruginosa PA1 (Prokaryotes > Bacteria > other Gammaproteobacteria > Pseudomonas)
Genes are placed on KEGG's reference pathway by orthology. The organism may not use every step.
Class: Metabolism > Energy metabolism

Reductive pentose phosphate cycle (Calvin cycle) (module M00165, partly present):
1. CO2 + D-Ribulose 1,5-bisphosphate => 3-Phospho-D-glycerate. Reaction R00024. No gene is listed for this step.
2. 3-Phospho-D-glycerate => 3-Phospho-D-glyceroyl phosphate. ATP + 3-Phospho-D-glycerate <=> ADP + 3-Phospho-D-glyceroyl phosphate (R01512, EC 2.7.2.3). Catalysed by phosphoglycerate kinase: PA1S_02790.
3. 3-Phospho-D-glyceroyl phosphate => D-Glyceraldehyde 3-phosphate. D-Glyceraldehyde 3-phosphate + Orthophosphate + NAD+ <=> 3-Phospho-D-glyceroyl phosphate + NADH + H+ (R01061, EC 1.2.1.12). Catalysed by glyceraldehyde 3-phosphate dehydrogenase (phosphorylating): gapA (PA1S_09405), PA1S_10385.
4. D-Glyceraldehyde 3-phosphate <=> Glycerone phosphate (R01015, EC 5.3.1.1). Catalysed by triosephosphate isomerase (TIM): PA1S_25750.
5. D-Glyceraldehyde 3-phosphate + Glycerone phosphate => D-Fructose 1,6-bisphosphate. D-Fructose 1,6-bisphosphate <=> Glycerone phosphate + D-Glyceraldehyde 3-phosphate (R01068, EC 4.1.2.13). Catalysed by fructose-bisphosphate aldolase, class II: PA1S_02805.
6. D-Fructose 1,6-bisphosphate => D-Fructose 6-phosphate. D-Fructose 1,6-bisphosphate + H2O <=> D-Fructose 6-phosphate + Orthophosphate (R00762, EC 3.1.3.11). Catalysed by fructose-1,6-bisphosphatase I: PA1S_27670.
7. D-Fructose 6-phosphate + D-Glyceraldehyde 3-phosphate <=> D-Erythrose 4-phosphate + D-Xylulose 5-phosphate (R01067, EC 2.2.1.1). Catalysed by transketolase: PA1S_02770.
8. D-Erythrose 4-phosphate + Glycerone phosphate => Sedoheptulose 1,7-bisphosphate. Sedoheptulose 1,7-bisphosphate <=> Glycerone phosphate + D-Erythrose 4-phosphate (R01829, EC 4.1.2.13). Catalysed by fructose-bisphosphate aldolase, class II: PA1S_02805.
9. From the product of step 7: D-Erythrose 4-phosphate + D-Fructose 6-phosphate => Sedoheptulose 7-phosphate + D-Glyceraldehyde 3-phosphate. Sedoheptulose 7-phosphate + D-Glyceraldehyde 3-phosphate <=> D-Erythrose 4-phosphate + D-Fructose 6-phosphate (R08575, EC 2.2.1.2). Catalysed by transaldolase: PA1S_11490.
10. From the product of step 8: Sedoheptulose 1,7-bisphosphate => Sedoheptulose 7-phosphate. Reaction R01845. No gene is listed for this step.
11. Sedoheptulose 7-phosphate + D-Glyceraldehyde 3-phosphate <=> D-Ribose 5-phosphate + D-Xylulose 5-phosphate (R01641, EC 2.2.1.1). Catalysed by transketolase: PA1S_02770.
12. D-Ribose 5-phosphate <=> D-Ribulose 5-phosphate (R01056, EC 5.3.1.6). Catalysed by ribose 5-phosphate isomerase A: PA1S_01665.
13. From the product of step 11: D-Xylulose 5-phosphate => D-Ribulose 5-phosphate. D-Ribulose 5-phosphate <=> D-Xylulose 5-phosphate (R01529, EC 5.1.3.1). Catalysed by ribulose-phosphate 3-epimerase: PA1S_03075.
14. D-Ribulose 5-phosphate => D-Ribulose 1,5-bisphosphate. Reaction R01523. No gene is listed for this step.

C4-dicarboxylic acid cycle, phosphoenolpyruvate carboxykinase type (module M00170, partly present):
1. Phosphoenolpyruvate => Oxaloacetate. Orthophosphate + Oxaloacetate <=> H2O + Phosphoenolpyruvate + CO2 (R00345, EC 4.1.1.31). Catalysed by phosphoenolpyruvate carboxylase: PA1S_06660.
2. Oxaloacetate <=> L-Aspartate. Reaction R00355. No gene is listed for this step.
3. L-Aspartate <=> Oxaloacetate. Reaction R00355. No gene is listed for this step.
4. Oxaloacetate => Phosphoenolpyruvate. ATP + Oxaloacetate <=> ADP + Phosphoenolpyruvate + CO2 (R00341, EC 4.1.1.49). Catalysed by phosphoenolpyruvate carboxykinase (ATP): PA1S_28105.

Further reactions:
  (S)-Malate <=> Pyruvate + CO2. (S)-Malate + NADP+ <=> Pyruvate + CO2 + NADPH + H+ (R00216, EC 1.1.1.40). Catalysed by malate dehydrogenase (oxaloacetate-decarboxylating)(NADP+): PA1S_27350.
